Pathway: Biosynthesis of cofactors - Sphingomonas sanguinis (part 1 of 2)
KEGG pathway ssag01240
Organism: Sphingomonas sanguinis (Prokaryotes > Bacteria > Alphaproteobacteria > Sphingomonas)
Projected from a reference pathway through KEGG orthologs, so not all of it need apply to this organism.
Class: Pathway map

## Cobalamin biosynthesis, aerobic, uroporphyrinogen III => precorrin 2 => cobyrinate a,c-diamide (module M00925, complete in this genome)
1. Uroporphyrinogen III => Precorrin 2. 2 S-Adenosyl-L-methionine + Uroporphyrinogen III <=> 2 S-Adenosyl-L-homocysteine + Precorrin 2 (R03194, EC 2.1.1.107). Catalysed by uroporphyrin-III C-methyltransferase / precorrin-2 dehydrogenase / sirohydrochlorin ferrochelatase: KV697_14560; uroporphyrin-III C-methyltransferase: cobA (KV697_07055), cobA (KV697_14270), cobA (KV697_16485).
2. Precorrin 2 => Precorrin 3A. S-Adenosyl-L-methionine + Precorrin 2 <=> S-Adenosyl-L-homocysteine + Precorrin 3A + H+ (R03948, EC 2.1.1.130). Catalysed by precorrin-2/cobalt-factor-2 C20-methyltransferase: KV697_07090.
3. Precorrin 3A => Precorrin 3B. Precorrin 3A + Oxygen + NADH + H+ <=> Precorrin 3B + NAD+ + H2O (R05217, EC 1.14.13.83). Catalysed by precorrin-3B synthase: KV697_07100.
4. Precorrin 3B => Precorrin 4. S-Adenosyl-L-methionine + Precorrin 3B <=> S-Adenosyl-L-homocysteine + Precorrin 4 (R05180, EC 2.1.1.131). Catalysed by precorrin-3B C17-methyltransferase / cobalt-factor III methyltransferase: cobJ (KV697_07085).
5. Precorrin 4 => Precorrin 5. S-Adenosyl-L-methionine + Precorrin 4 <=> S-Adenosyl-L-homocysteine + Precorrin 5 (R05181, EC 2.1.1.133). Catalysed by precorrin-4/cobalt-precorrin-4 C11-methyltransferase: cobM (KV697_07065).
6. Precorrin 5 => Precorrin 6X. Precorrin 6X + Acetate + S-Adenosyl-L-homocysteine <=> Precorrin 5 + S-Adenosyl-L-methionine + H2O (R05219, EC 2.1.1.152). Catalysed by precorrin-6A synthase: cobF (KV697_07050).
7. Precorrin 6X => Precorrin 6Y. Precorrin 6Y + NADP+ <=> Precorrin 6X + NADPH + H+ (R05150, EC 1.3.1.54). Catalysed by precorrin-6A/cobalt-precorrin-6A reductase: KV697_07080.
8. Precorrin 6Y => Precorrin 8X. 2 S-Adenosyl-L-methionine + Precorrin 6Y <=> 2 S-Adenosyl-L-homocysteine + Precorrin 8X + CO2 (R05149, EC 2.1.1.132). Catalysed by precorrin-6B C5,15-methyltransferase / cobalt-precorrin-6B C5,C15-methyltransferase: cbiE (KV697_07075).
9. Precorrin 8X <=> Hydrogenobyrinate (R05177, EC 5.4.99.61). Catalysed by precorrin-8X/cobalt-precorrin-8 methylmutase: KV697_07095.
10. Hydrogenobyrinate => Hydrogenobyrinate a,c diamide. Hydrogenobyrinate + 2 L-Glutamine + 2 ATP + 2 H2O <=> Hydrogenobyrinate a,c diamide + 2 Orthophosphate + 2 L-Glutamate + 2 ADP (R05224, EC 6.3.5.9). Catalysed by cobyrinic acid a,c-diamide synthase: KV697_07060.
11. Hydrogenobyrinate a,c diamide => Cob(II)yrinate a,c diamide. Hydrogenobyrinate a,c diamide + Cobalt ion + ATP + H2O <=> Cob(II)yrinate a,c diamide + Orthophosphate + ADP + H+ (R05227, EC 6.6.1.2). Catalysed by cobaltochelatase CobN: cobN (KV697_07105); cobaltochelatase CobS: cobS (KV697_15080); cobaltochelatase CobT: cobT (KV697_15075).

## Cobalamin biosynthesis, cobyrinate a,c-diamide => cobalamin (module M00122, complete in this genome)
1. Cob(II)yrinate a,c diamide => Adenosyl cobyrinate a,c diamide. 2 ATP + 2 Cob(II)yrinate a,c diamide + [Reduced NADPH---hemoprotein reductase] <=> 2 Triphosphate + 2 Adenosyl cobyrinate a,c diamide + [Oxidized NADPH---hemoprotein reductase] (R12184, EC 2.5.1.17). Catalysed by cob(I)alamin adenosyltransferase: KV697_10600; cob(I)alamin adenosyltransferase: cobO (KV697_07045).
2. Adenosyl cobyrinate a,c diamide => Adenosyl cobyrinate hexaamide. Adenosyl cobyrinate a,c diamide + 4 L-Glutamine + 4 ATP + 4 H2O <=> Adenosyl cobyrinate hexaamide + 4 L-Glutamate + 4 Orthophosphate + 4 ADP (R05225, EC 6.3.5.10). Catalysed by adenosylcobyric acid synthase: KV697_07025.
3. Adenosyl cobyrinate hexaamide => Adenosyl cobinamide. ATP + Adenosyl cobyrinate hexaamide + (R)-1-Aminopropan-2-ol <=> ADP + Orthophosphate + Adenosyl cobinamide (R07302, EC 6.3.1.10). Catalysed by cobalamin biosynthesis protein CobC: KV697_07035; adenosylcobinamide-phosphate synthase: cbiB (KV697_07030).
4. Adenosyl cobinamide => Adenosyl cobinamide phosphate. Adenosyl cobinamide + ATP <=> Adenosyl cobinamide phosphate + ADP (R05221, EC 2.7.1.156). Catalysed by adenosylcobinamide kinase / adenosylcobinamide-phosphate guanylyltransferase: cobU (KV697_07040). Alternatively: Adenosyl cobinamide + GTP <=> Adenosyl cobinamide phosphate + GDP (R06558, EC 2.7.1.156). Catalysed by adenosylcobinamide kinase / adenosylcobinamide-phosphate guanylyltransferase: cobU.
Alternative to steps 3-4: Adenosyl cobyrinate hexaamide => Adenosyl cobinamide phosphate. Adenosyl cobyrinate hexaamide + D-1-Aminopropan-2-ol O-phosphate + ATP <=> Adenosyl cobinamide phosphate + ADP + Orthophosphate (R06529, EC 6.3.1.10). Catalysed by cobalamin biosynthesis protein CobC: KV697_07035; adenosylcobinamide-phosphate synthase: cbiB.
5. Adenosyl cobinamide phosphate => Adenosine-GDP-cobinamide. Adenosyl cobinamide phosphate + GTP <=> Adenosine-GDP-cobinamide + Diphosphate (R05222, EC 2.7.7.62). Catalysed by adenosylcobinamide kinase / adenosylcobinamide-phosphate guanylyltransferase: cobU.
6. New starting compound: Dimethylbenzimidazole => N1-(5-Phospho-alpha-D-ribosyl)-5,6-dimethylbenzimidazole. Nicotinate D-ribonucleotide + Dimethylbenzimidazole <=> Nicotinate + N1-(5-Phospho-alpha-D-ribosyl)-5,6-dimethylbenzimidazole + H+ (R04148, EC 2.4.2.21). Catalysed by nicotinate-nucleotide--dimethylbenzimidazole phosphoribosyltransferase: cobT (KV697_07010).
7. N1-(5-Phospho-alpha-D-ribosyl)-5,6-dimethylbenzimidazole => alpha-Ribazole. N1-(5-Phospho-alpha-D-ribosyl)-5,6-dimethylbenzimidazole + H2O <=> alpha-Ribazole + Orthophosphate (R04594, EC 3.1.3.73). Catalysed by alpha-ribazole phosphatase: KV697_07015.
8. Adenosine-GDP-cobinamide + alpha-Ribazole => Cobamide coenzyme. Cobamide coenzyme + GMP <=> Adenosine-GDP-cobinamide + alpha-Ribazole (R05223, EC 2.7.8.26). Catalysed by adenosylcobinamide-GDP ribazoletransferase: cobS (KV697_07020).

## Tetrahydrofolate biosynthesis, GTP => THF (module M00126, complete in this genome)
1. GTP => Formamidopyrimidine nucleoside triphosphate. GTP + H2O <=> Formamidopyrimidine nucleoside triphosphate (R00428, EC 3.5.4.16). Catalysed by GTP cyclohydrolase IA: folE (KV697_05475).
2. Formamidopyrimidine nucleoside triphosphate => 2,5-Diaminopyrimidine nucleoside triphosphate. Formamidopyrimidine nucleoside triphosphate + H2O <=> 2,5-Diaminopyrimidine nucleoside triphosphate + Formate (R05046, EC 3.5.4.16). Catalysed by GTP cyclohydrolase IA: folE.
3. 2,5-Diaminopyrimidine nucleoside triphosphate <=> 2,5-Diamino-6-(5'-triphosphoryl-3',4'-trihydroxy-2'-oxopentyl)-amino-4-oxopyrimidine (R05048, EC 3.5.4.16). Catalysed by GTP cyclohydrolase IA: folE.
4. 2,5-Diamino-6-(5'-triphosphoryl-3',4'-trihydroxy-2'-oxopentyl)-amino-4-oxopyrimidine => 7,8-Dihydroneopterin 3'-triphosphate. 7,8-Dihydroneopterin 3'-triphosphate + H2O <=> 2,5-Diamino-6-(5'-triphosphoryl-3',4'-trihydroxy-2'-oxopentyl)-amino-4-oxopyrimidine (R04639, EC 3.5.4.16). Catalysed by GTP cyclohydrolase IA: folE.
5. 7,8-Dihydroneopterin 3'-triphosphate => Dihydroneopterin phosphate. Reaction R04638. No gene is listed for this step.
6. Dihydroneopterin phosphate => 7,8-Dihydroneopterin. Reaction R04621. No gene is listed for this step.
Alternative to steps 5-6: 7,8-Dihydroneopterin 3'-triphosphate => 7,8-Dihydroneopterin. 7,8-Dihydroneopterin 3'-triphosphate + 3 H2O <=> 7,8-Dihydroneopterin + 3 Orthophosphate (R04620, EC 3.1.3.1). Catalysed by alkaline phosphatase D: family.
7. 7,8-Dihydroneopterin => 6-(Hydroxymethyl)-7,8-dihydropterin. 7,8-Dihydroneopterin <=> Glycolaldehyde + 6-(Hydroxymethyl)-7,8-dihydropterin (R03504, EC 4.1.2.25). Catalysed by 7,8-dihydroneopterin aldolase/epimerase/oxygenase: KV697_05465, KV697_16395, folB (KV697_17885).
8. 6-(Hydroxymethyl)-7,8-dihydropterin => 6-Hydroxymethyl-7,8-dihydropterin diphosphate. ATP + 6-(Hydroxymethyl)-7,8-dihydropterin <=> AMP + 6-Hydroxymethyl-7,8-dihydropterin diphosphate (R03503, EC 2.7.6.3). Catalysed by 2-amino-4-hydroxy-6-hydroxymethyldihydropteridine diphosphokinase: folK (KV697_09670).
9. From the product of step 7: 6-(Hydroxymethyl)-7,8-dihydropterin => Dihydropteroate. 6-(Hydroxymethyl)-7,8-dihydropterin + 4-Aminobenzoate <=> Dihydropteroate + H2O (R03066, EC 2.5.1.15). Catalysed by dihydropteroate synthase: folP (KV697_10310).
10. From the product of step 8: 6-Hydroxymethyl-7,8-dihydropterin diphosphate => Dihydropteroate. 6-Hydroxymethyl-7,8-dihydropterin diphosphate + 4-Aminobenzoate <=> Diphosphate + Dihydropteroate (R03067, EC 2.5.1.15). Catalysed by dihydropteroate synthase: folP.
11. Dihydropteroate => Dihydrofolate. ATP + Dihydropteroate + L-Glutamate <=> ADP + Orthophosphate + Dihydrofolate (R02237, EC 6.3.2.12, 6.3.2.17). Catalysed by dihydrofolate synthase / folylpolyglutamate synthase: KV697_02390.
12. Dihydrofolate <=> Tetrahydrofolate. Tetrahydrofolate + NAD+ <=> Dihydrofolate + NADH + H+ (R00936, EC 1.5.1.3). Catalysed by dihydrofolate reductase: KV697_16070. Alternatively: Tetrahydrofolate + NADP+ <=> Dihydrofolate + NADPH + H+ (R00939, EC 1.5.1.3). Catalysed by dihydrofolate reductase: KV697_16070.

## Pyrimidine ribonucleotide biosynthesis, UMP => UDP/UTP,CDP/CTP (module M00052, complete in this genome)
1. UMP <=> UDP. ATP + UMP <=> ADP + UDP (R00158, EC 2.7.4.22). Catalysed by uridylate kinase: pyrH (KV697_19165).
2. UDP <=> UTP. ATP + UDP <=> ADP + UTP (R00156, EC 2.7.4.6). Catalysed by nucleoside-diphosphate kinase: ndk (KV697_02640).
3. UTP => CTP. ATP + UTP + Ammonia <=> ADP + Orthophosphate + CTP (R00571, EC 6.3.4.2). Catalysed by CTP synthase: KV697_03440. Alternatively: ATP + UTP + L-Glutamine + H2O <=> ADP + Orthophosphate + CTP + L-Glutamate (R00573, EC 6.3.4.2). Catalysed by CTP synthase: KV697_03440.
4. CTP <=> CDP. ATP + CDP <=> ADP + CTP (R00570, EC 2.7.4.6). Catalysed by nucleoside-diphosphate kinase: ndk.

## NAD biosynthesis, aspartate => quinolinate => NAD (module M00115, complete in this genome)
1. L-Aspartate => Iminoaspartate. L-Aspartate + Oxygen <=> Iminoaspartate + Hydrogen peroxide (R00481, EC 1.4.3.16). Catalysed by L-aspartate oxidase: nadB (KV697_12130).
2. Iminoaspartate => Quinolinate. Quinolinate + 2 H2O + Orthophosphate <=> Iminoaspartate + Glycerone phosphate (R04292, EC 2.5.1.72). Catalysed by quinolinate synthase: nadA (KV697_18790).
3. Quinolinate => Nicotinate D-ribonucleotide. Nicotinate D-ribonucleotide + Diphosphate + CO2 <=> Quinolinate + 5-Phospho-alpha-D-ribose 1-diphosphate (R03348, EC 2.4.2.19). Catalysed by nicotinate-nucleotide pyrophosphorylase (carboxylating): nadC (KV697_18795).
4. Nicotinate D-ribonucleotide => Deamino-NAD+. ATP + Nicotinate D-ribonucleotide <=> Diphosphate + Deamino-NAD+ (R03005, EC 2.7.7.18). Catalysed by nicotinate-nucleotide adenylyltransferase: KV697_08080.
5. Deamino-NAD+ => NAD+. ATP + Deamino-NAD+ + L-Glutamine + H2O <=> AMP + Diphosphate + NAD+ + L-Glutamate (R00257, EC 6.3.5.1). Catalysed by NAD+ synthase (glutamine-hydrolysing): KV697_02905.

## Coenzyme A biosynthesis, pantothenate => CoA (module M00120, complete in this genome)
1. Pantothenate => D-4'-Phosphopantothenate. ATP + Pantothenate <=> ADP + D-4'-Phosphopantothenate (R03018, EC 2.7.1.33). Catalysed by type III pantothenate kinase: KV697_04110.
2. D-4'-Phosphopantothenate => (R)-4'-Phosphopantothenoyl-L-cysteine. CTP + D-4'-Phosphopantothenate + L-Cysteine <=> CMP + Diphosphate + (R)-4'-Phosphopantothenoyl-L-cysteine (R04231, EC 6.3.2.5). Catalysed by phosphopantothenoylcysteine decarboxylase / phosphopantothenate---cysteine ligase: coaBC (KV697_17990).
3. (R)-4'-Phosphopantothenoyl-L-cysteine => Pantetheine 4'-phosphate. (R)-4'-Phosphopantothenoyl-L-cysteine <=> Pantetheine 4'-phosphate + CO2 (R03269, EC 4.1.1.36). Catalysed by phosphopantothenoylcysteine decarboxylase / phosphopantothenate---cysteine ligase: coaBC.
4. Pantetheine 4'-phosphate => Dephospho-CoA. ATP + Pantetheine 4'-phosphate <=> Diphosphate + Dephospho-CoA (R03035, EC 2.7.7.3). Catalysed by pantetheine-phosphate adenylyltransferase: coaD (KV697_08870).
5. Dephospho-CoA => CoA. ATP + Dephospho-CoA <=> ADP + CoA (R00130, EC 2.7.1.24). Catalysed by dephospho-CoA kinase: coaE (KV697_12385).

## Biotin biosynthesis, pimeloyl-ACP/CoA => biotin (module M00123, complete in this genome)
1. Pimeloyl-[acyl-carrier protein] => 8-Amino-7-oxononanoate. Pimeloyl-[acyl-carrier protein] + L-Alanine <=> 8-Amino-7-oxononanoate + Acyl-carrier protein + CO2 (R10124, EC 2.3.1.47). Catalysed by 8-amino-7-oxononanoate synthase: KV697_12660.
2. New starting compound: Pimeloyl-CoA => 8-Amino-7-oxononanoate. Pimeloyl-CoA + L-Alanine <=> 8-Amino-7-oxononanoate + CoA + CO2 (R03210, EC 2.3.1.47). Catalysed by 8-amino-7-oxononanoate synthase: KV697_12660.
3. 8-Amino-7-oxononanoate => 7,8-Diaminononanoate. S-Adenosyl-L-methionine + 8-Amino-7-oxononanoate <=> S-Adenosyl-4-methylthio-2-oxobutanoate + 7,8-Diaminononanoate (R03231, EC 2.6.1.62). Catalysed by adenosylmethionine---8-amino-7-oxononanoate aminotransferase: KV697_12670.
4. 7,8-Diaminononanoate => Dethiobiotin. ATP + 7,8-Diaminononanoate + CO2 <=> ADP + Orthophosphate + Dethiobiotin (R03182, EC 6.3.3.3). Catalysed by dethiobiotin synthetase: KV697_12075, bioD (KV697_12665).
5. Dethiobiotin => Biotin. Dethiobiotin + Sulfur donor + 2 S-Adenosyl-L-methionine + 2 e- + 2 H+ <=> Biotin + 2 L-Methionine + 2 5'-Deoxyadenosine (R01078, EC 2.8.1.6). Catalysed by biotin synthase: bioB (KV697_15725).

## Molybdenum cofactor biosynthesis, GTP => molybdenum cofactor (module M00880, complete in this genome)
1. GTP => (8S)-3',8-Cyclo-7,8-dihydroguanosine 5'-triphosphate. GTP + S-Adenosyl-L-methionine + Reduced acceptor <=> (8S)-3',8-Cyclo-7,8-dihydroguanosine 5'-triphosphate + 5'-Deoxyadenosine + L-Methionine + Acceptor (R09394, EC 4.1.99.22). Catalysed by GTP 3',8-cyclase: moaA (KV697_03750).
2. (8S)-3',8-Cyclo-7,8-dihydroguanosine 5'-triphosphate => Precursor Z. (8S)-3',8-Cyclo-7,8-dihydroguanosine 5'-triphosphate + H2O <=> Precursor Z + Diphosphate (R11372, EC 4.6.1.17). Catalysed by cyclic pyranopterin monophosphate synthase: moaC (KV697_04030).
3. Precursor Z => Molybdopterin. Precursor Z + 2 Thiocarboxy-[sulfur-carrier protein] <=> Molybdopterin + 2 Sulfur-carrier protein (R09395, EC 2.8.1.12). Catalysed by molybdopterin synthase catalytic subunit: KV697_02005.
4. Molybdopterin => Adenylated molybdopterin. ATP + Molybdopterin <=> Diphosphate + Adenylated molybdopterin (R09726, EC 2.7.7.75). Catalysed by molybdopterin adenylyltransferase: moaB (KV697_03385).
5. Adenylated molybdopterin => Molybdoenzyme molybdenum cofactor. Adenylated molybdopterin + Molybdate <=> Molybdoenzyme molybdenum cofactor + AMP + H2O (R09735, EC 2.10.1.1). Catalysed by molybdopterin molybdotransferase: KV697_04035.

## Adenine ribonucleotide biosynthesis, IMP => ADP,ATP (module M00049, complete in this genome)
1. IMP => N6-(1,2-Dicarboxyethyl)-AMP. GTP + IMP + L-Aspartate <=> GDP + Orthophosphate + N6-(1,2-Dicarboxyethyl)-AMP (R01135, EC 6.3.4.4). Catalysed by adenylosuccinate synthase: KV697_09040.
2. N6-(1,2-Dicarboxyethyl)-AMP => AMP. N6-(1,2-Dicarboxyethyl)-AMP <=> Fumarate + AMP (R01083, EC 4.3.2.2). Catalysed by adenylosuccinate lyase: purB (KV697_06730).
3. AMP => ADP. ATP + AMP <=> 2 ADP (R00127, EC 2.7.4.3). Catalysed by adenylate kinase: KV697_08680.
4. ADP => ATP. ATP + NDP <=> ADP + Nucleoside triphosphate (R00331, EC 2.7.4.6). Catalysed by nucleoside-diphosphate kinase: ndk.

## Lipoic acid biosynthesis, plants and bacteria, octanoyl-ACP => dihydrolipoyl-E2/H (module M00881, complete in this genome)
1. Octanoyl-[acp] => [Lipoyl-carrier protein E2]-N6-octanoyl-L-lysine. Octanoyl-[acp] + Lipoyl-carrier protein E2 <=> [Lipoyl-carrier protein E2]-N6-octanoyl-L-lysine + Acyl-carrier protein (R12427, EC 2.3.1.181). Catalysed by lipoyl(octanoyl) transferase: lipB (KV697_07445).
2. [Lipoyl-carrier protein E2]-N6-octanoyl-L-lysine => Enzyme N6-(dihydrolipoyl)lysine. [Lipoyl-carrier protein E2]-N6-octanoyl-L-lysine + [Fe-S] cluster scaffold protein carrying a [4Fe-4S]2+ cluster + 2 S-Adenosyl-L-methionine + 2 Reduced [2Fe-2S] ferredoxin + 8 H+ <=> Enzyme N6-(dihydrolipoyl)lysine + [Fe-S] cluster scaffold protein + 2 Hydrogen sulfide + 4 Fe2+ + 2 L-Methionine + 2 5'-Deoxyadenosine + 2 Oxidized [2Fe-2S] ferredoxin (R12423, EC 2.8.1.8). Catalysed by lipoyl synthase: lipA (KV697_02570).
3. From the substrate of step 1: Octanoyl-[acp] => [Glycine cleavage system H]-N6-octanoyl-L-lysine. Octanoyl-[acp] + Glycine cleavage system H <=> [Glycine cleavage system H]-N6-octanoyl-L-lysine + Acyl-carrier protein (R12428, EC 2.3.1.181). Catalysed by lipoyl(octanoyl) transferase: lipB.
4. [Glycine cleavage system H]-N6-octanoyl-L-lysine => Dihydrolipoylprotein. [Glycine cleavage system H]-N6-octanoyl-L-lysine + [Fe-S] cluster scaffold protein carrying a [4Fe-4S]2+ cluster + 2 S-Adenosyl-L-methionine + 2 Reduced [2Fe-2S] ferredoxin + 8 H+ <=> Dihydrolipoylprotein + [Fe-S] cluster scaffold protein + 2 Hydrogen sulfide + 4 Fe2+ + 2 L-Methionine + 2 5'-Deoxyadenosine + 2 Oxidized [2Fe-2S] ferredoxin (R12424, EC 2.8.1.8). Catalysed by lipoyl synthase: lipA.

## Glutathione biosynthesis, glutamate => glutathione (module M00118, complete in this genome)
1. L-Glutamate => gamma-L-Glutamyl-L-cysteine. ATP + L-Glutamate + L-Cysteine <=> ADP + Orthophosphate + gamma-L-Glutamyl-L-cysteine (R00894, EC 6.3.2.2). Catalysed by glutamate---cysteine ligase: KV697_15830.
2. gamma-L-Glutamyl-L-cysteine => Glutathione. ATP + gamma-L-Glutamyl-L-cysteine + Glycine <=> ADP + Orthophosphate + Glutathione (R00497, EC 6.3.2.3). Catalysed by glutathione synthase: gshB (KV697_06925).

## Cobalamin biosynthesis, anaerobic, uroporphyrinogen III => sirohydrochlorin => cobyrinate a,c-diamide (module M00924, partly present)
1. Uroporphyrinogen III => Precorrin 2. Reaction R03194 (KV697_14560, cobA), as in step 1 of module M00925.
2. Precorrin 2 => Sirohydrochlorin. Precorrin 2 + NAD+ <=> Sirohydrochlorin + NADH + H+ (R03947, EC 1.3.1.76). Catalysed by uroporphyrin-III C-methyltransferase / precorrin-2 dehydrogenase / sirohydrochlorin ferrochelatase: KV697_14560.
3. Sirohydrochlorin => Cobalt-sirohydrochlorin. Reaction R05807. No gene is listed for this step.
4. Cobalt-sirohydrochlorin => Cobalt-factor III. Cobalt-sirohydrochlorin + S-Adenosyl-L-methionine <=> Cobalt-factor III + S-Adenosyl-L-homocysteine (R05808, EC 2.1.1.151). Catalysed by precorrin-2/cobalt-factor-2 C20-methyltransferase: KV697_07090.
5. Cobalt-factor III => Cobalt-precorrin 4. S-Adenosyl-L-methionine + Cobalt-factor III + Reduced acceptor <=> S-Adenosyl-L-homocysteine + Cobalt-precorrin 4 + Acceptor (R11580, EC 2.1.1.272). Catalysed by precorrin-3B C17-methyltransferase / cobalt-factor III methyltransferase: cobJ.
6. Cobalt-precorrin 4 => Cobalt-precorrin 5A. Cobalt-precorrin 4 + S-Adenosyl-L-methionine <=> Cobalt-precorrin 5A + S-Adenosyl-L-homocysteine (R05810, EC 2.1.1.271). Catalysed by precorrin-4/cobalt-precorrin-4 C11-methyltransferase: cobM.
7. Cobalt-precorrin 5A => Cobalt-precorrin 5B. Cobalt-precorrin 5A + H2O <=> Cobalt-precorrin 5B + Acetaldehyde (R07772, EC 3.7.1.12). Catalysed by cobalt-precorrin 5A hydrolase: KV697_07070.
8. Cobalt-precorrin 5B => Cobalt-precorrin 6. Reaction R07773. No gene is listed for this step.
9. Cobalt-precorrin 6 => Cobalt-dihydro-precorrin 6. Cobalt-precorrin 6 + NADH + H+ <=> Cobalt-dihydro-precorrin 6 + NAD+ (R05812, EC 1.3.1.106). Catalysed by precorrin-6A/cobalt-precorrin-6A reductase: KV697_07080.
10. Cobalt-dihydro-precorrin 6 => Cobalt-precorrin 7. Cobalt-dihydro-precorrin 6 + S-Adenosyl-L-methionine <=> Cobalt-precorrin 7 + S-Adenosyl-L-homocysteine + CO2 (R07774, EC 2.1.1.196). Catalysed by precorrin-6B C5,15-methyltransferase / cobalt-precorrin-6B C5,C15-methyltransferase: cbiE.
11. Cobalt-precorrin 7 => Cobalt-precorrin 8. Cobalt-precorrin 7 + S-Adenosyl-L-methionine <=> Cobalt-precorrin 8 + S-Adenosyl-L-homocysteine (R07775, EC 2.1.1.289). Catalysed by precorrin-6B C5,15-methyltransferase / cobalt-precorrin-6B C5,C15-methyltransferase: cbiE.
12. Cobalt-precorrin 8 <=> Cobyrinate (R05814, EC 5.4.99.60). Catalysed by precorrin-8X/cobalt-precorrin-8 methylmutase: KV697_07095.
13. Cobyrinate => Cob(II)yrinate a,c diamide. Cobyrinate + 2 L-Glutamine + 2 ATP + 2 H2O <=> Cob(II)yrinate a,c diamide + 2 L-Glutamate + 2 ADP + 2 Orthophosphate (R05815, EC 6.3.5.11). Catalysed by cobyrinic acid a,c-diamide synthase: KV697_07060.

## Heme biosynthesis, plants and bacteria, glutamate => heme (module M00121, partly present)
1. L-Glutamate => L-Glutamyl-tRNA(Glu). tRNA(Glu) + L-Glutamate + ATP <=> L-Glutamyl-tRNA(Glu) + Diphosphate + AMP (R05578, EC 6.1.1.17). Catalysed by glutamyl-tRNA synthetase: gltX (KV697_04050), gltX (KV697_12215).
2. L-Glutamyl-tRNA(Glu) => (S)-4-Amino-5-oxopentanoate. Reaction R04109. No gene is listed for this step.
3. (S)-4-Amino-5-oxopentanoate => 5-Aminolevulinate. 5-Aminolevulinate <=> (S)-4-Amino-5-oxopentanoate (R02272, EC 5.4.3.8). Catalysed by glutamate-1-semialdehyde 2,1-aminomutase: KV697_16630.
4. 5-Aminolevulinate => Porphobilinogen. 2 5-Aminolevulinate <=> Porphobilinogen + 2 H2O (R00036, EC 4.2.1.24). Catalysed by porphobilinogen synthase: hemB (KV697_03300).
5. Porphobilinogen => Hydroxymethylbilane. 4 Porphobilinogen + H2O <=> Hydroxymethylbilane + 4 Ammonia (R00084, EC 2.5.1.61). Catalysed by hydroxymethylbilane synthase: hemC (KV697_12585).
6. Hydroxymethylbilane => Uroporphyrinogen III. Hydroxymethylbilane <=> Uroporphyrinogen III + H2O (R03165, EC 4.2.1.75). Catalysed by uroporphyrinogen-III synthase: KV697_12590.
7. Uroporphyrinogen III => Coproporphyrinogen III. Uroporphyrinogen III <=> Coproporphyrinogen III + 4 CO2 (R03197, EC 4.1.1.37). Catalysed by uroporphyrinogen decarboxylase: hemE (KV697_12405).
8. Coproporphyrinogen III => Protoporphyrinogen IX. Coproporphyrinogen III + Oxygen <=> Protoporphyrinogen IX + 2 CO2 + 2 H2O (R03220, EC 1.3.3.3). Catalysed by coproporphyrinogen III oxidase: hemF (KV697_07425). Alternatively: Coproporphyrinogen III + 2 S-Adenosyl-L-methionine <=> Protoporphyrinogen IX + 2 CO2 + 2 L-Methionine + 2 5'-Deoxyadenosine (R06895, EC 1.3.98.3). Catalysed by oxygen-independent coproporphyrinogen III oxidase: hemN (KV697_11330).
9. Protoporphyrinogen IX => Protoporphyrin. Protoporphyrinogen IX + 3 Acceptor <=> Protoporphyrin + 3 Reduced acceptor (R12605, EC 1.3.99.-). Catalysed by protoporphyrinogen IX oxidase: KV697_12410.
10. Protoporphyrin => Heme. Protoporphyrin + Fe2+ <=> Heme + 2 H+ (R00310, EC 4.98.1.1). Catalysed by protoporphyrin/coproporphyrin ferrochelatase: hemH (KV697_14875).

## Riboflavin biosynthesis, plants and bacteria, GTP => riboflavin/FMN/FAD (module M00125, partly present)
1. GTP => 2,5-Diamino-6-(5-phospho-D-ribosylamino)pyrimidin-4(3H)-one. GTP + 4 H2O <=> Formate + 2,5-Diamino-6-(5-phospho-D-ribosylamino)pyrimidin-4(3H)-one + 2 Orthophosphate (R00425, EC 3.5.4.25). Catalysed by GTP cyclohydrolase II: ribA (KV697_12530); 3,4-dihydroxy 2-butanone 4-phosphate synthase / GTP cyclohydrolase II: ribB (KV697_13080).
